One subsystem of KBase model GCF_000016825.1, a genome-scale metabolic model of Limosilactobacillus reuteri subsp. reuteri JCM 1112 = DSM 20016: 6 reactions and 6 genes.
The model file names no subsystems; reactions are grouped by the subsystem or pathway that their identifiers have in BiGG, VMH, KEGG or MetaCyc, so a group may be only a fragment of its pathway.

1. alpha,alpha-Trehalose:orthophosphate beta-D-glucosyltransferase, EC 2.4.1.64
   Phosphate + TRHL <-> D-Glucose + beta-D-Glucose 1-phosphate  (cytosol)
   Genes: LREU_RS00280

2. Maltose:phosphate 1-beta-D-glucosyltransferase, EC 2.4.1.8
   Phosphate + Maltose <-> D-Glucose + beta-D-Glucose 1-phosphate  (cytosol)
   Genes: LREU_RS00280

3. Maltodextrin glucosidase (maltotriose), EC 2.4.1.8, 3.2.1.20
   H2O + Amylotriose <-> D-Glucose + Maltose  (cytosol)
   Genes: LREU_RS00425

4. maltose glucohydrolase, EC 3.2.1.20
   H2O + Maltose -> 2 D-Glucose  (cytosol)
   Genes: LREU_RS00425 or LREU_RS05350

5. beta-D-Glucose 1-phosphate 1,6-phosphomutase, EC 5.4.2.6
   beta-D-Glucose 1-phosphate <-> beta-D-Glucose 6-phosphate  (cytosol)
   Genes: LREU_RS00285 and LREU_RS00645

6. sucrose:phosphate alpha-D-glucosyltransferase, EC 2.4.1.7
   Phosphate + Sucrose <-> D-Fructose + Glucose-1-phosphate  (cytosol)
   Genes: LREU_RS08100

Subsystem: Starch and sucrose metabolism